Methionine Metabolism in an organism or community that the file does not name
Subsystem of iJO1366 (zakandrewking/escher), a genome-scale metabolic model of an organism or community that the file does not name. It holds 15 reactions.
The model file names no subsystems; reactions are grouped by the subsystem or pathway that their identifiers have in BiGG, VMH, KEGG or MetaCyc, so a group may be only a fragment of its pathway.

- L-Homoserine + Succinyl-CoA => O-Succinyl-L-homoserine + CoA in the cytosol. Homoserine O-succinyltransferase (EC 2.3.1.46), no gene assigned.
- L-Cysteine + O-Succinyl-L-homoserine => Succinate + H+ + L-Cystathionine in the cytosol. O-succinylhomoserine lyase (L-cysteine) (EC 2.5.1.48), no gene assigned.
- H2O + L-Cystathionine => L-Homocysteine + Pyruvate + Ammonium in the cytosol. Cystathionine b-lyase (EC 4.4.1.8), no gene assigned.
- L-Homocysteine + S-Adenosyl-L-methionine => S-Adenosyl-L-homocysteine + H+ + L-Methionine in the cytosol. Homocysteine S-methyltransferase (EC 2.1.1, 2.1.1.10), no gene assigned.
- H2O + S-Adenosyl-L-homocysteine => Adenine + S-Ribosyl-L-homocysteine in the cytosol. S-adenosylhomocysteine nucleosidase (EC 3.2.2.9), no gene assigned.
- S-Ribosyl-L-homocysteine => L-Homocysteine + 4,5-dihydroxy-2,3-pentanedione in the cytosol. S-ribosylhomocysteine cleavage enzyme (EC 4.4.1.21), no gene assigned.
- 4,5-dihydroxy-2,3-pentanedione => (2R,4S)-2-methyl-2,4-dihydroxydihydrofuran-3-one in the cytosol. 4,5-dihydroxy-2,3-pentanedione cyclization (spontaneous), no gene assigned.
- H2O + (2R,4S)-2-methyl-2,4-dihydroxydihydrofuran-3-one => (2R,4S)-2-methyl-2,3,3,4-tetrahydroxytetrahydrofuran in the cytosol. (2R,4S)-2-methyl-2,3,3,4-tetrahydroxytetrahydrofuran synthesis (spontaneous), no gene assigned.
- L-Homocysteine + S-Methyl-L-methionine => H+ + 2 L-Methionine in the cytosol. Homocysteine Methyltransferase (EC 2.1.1.10), no gene assigned.
- H2O + ATP + L-Methionine => Diphosphate + S-Adenosyl-L-methionine + Phosphate in the cytosol. Methionine adenosyltransferase (EC 2.5.1.6), no gene assigned.
- L-Methionine + Hydrogen peroxide => metsox__S__L + H2O in the cytosol. Methionine oxidation (spontaneous), no gene assigned.
- metsox__S__L + Reduced thioredoxin => H2O + Oxidized thioredoxin + L-Methionine in the cytosol. L-methionine-S-oxide reductase (EC 1.8.4.13, 1.8.4.14), no gene assigned.
- Hydrogen peroxide + L-Methionine => H2O + metsox__R__L in the cytosol. Methionine oxidation 2 (spontaneous), no gene assigned.
- metsox__R__L + Reduced thioredoxin => H2O + Oxidized thioredoxin + L-Methionine in the cytosol. L-methionine-R-sulfoxide reductase (EC 1.8.4.14), no gene assigned.
- L-Homocysteine + 5-Methyltetrahydrofolate => H+ + L-Methionine + 5,6,7,8-Tetrahydrofolate in the cytosol. Methionine synthase (EC 2.1.1.13), no gene assigned.